A KEGG organism pathway
Organism: Anaplasma phagocytophilum HZ2 (Prokaryotes > Bacteria > Alphaproteobacteria > Anaplasma)
Genes are placed on KEGG's reference pathway by orthology. The organism may not use every step.

[Genes]
  YYU_01425: preprotein translocase subunit SecY [K03076]
  YYU_04730: preprotein translocase subunit SecE [K03073]
  YYU_00185: preprotein translocase subunit SecG [K03075]
  YYU_06320: preprotein translocase subunit SecD [K03072]
  YYU_06140: preprotein translocase subunit SecF [K03074]
  YYU_02275: hypothetical protein [K03210]
  YYU_05005: preprotein translocase subunit YajC [K03210]
  YYU_02610: insertase [K03217]
  YYU_02615: hypothetical protein [K03217]
  secA (YYU_05440): preprotein translocase subunit SecA [K03070; EC 7.4.2.8]
  YYU_00480: preprotein translocase subunit SecB [K03071]
  YYU_01665: signal recognition particle protein Srp54 [K03106; EC 3.6.5.4]
  YYU_05665: cell division protein FtsY [K03110]
  YYU_04520: preprotein translocase subunit TatA [K03116]
  YYU_02665: hypothetical protein [K03117]
  YYU_02160: preprotein translocase subunit TatC [K03118]
  YYU_03735: signal peptidase [K03100; EC 3.4.21.89]
  YYU_05355: peptidase A8 [K03101; EC 3.4.23.36]

Name of this pathway: Protein export - Anaplasma phagocytophilum HZ2
KEGG pathway apy03060
Class: Genetic Information Processing > Folding, sorting and degradation
